One subsystem of SRR22360819_bin.20 (ParkinsonLab/Chicken_microbiome), a genome-scale metabolic model of an organism or community that the file does not name: 14 reactions and 3 genes.

1. ATP:2'-deoxy-5-hydroxymethylcytidine-5'-diphosphate phosphotransferase, EC 2.7.4.6
   ATP + 2'-Deoxy-5-hydroxymethylcytidine-5'-diphosphate <=> ADP + 2'-Deoxy-5-hydroxymethylcytidine-5'-triphosphate  (cytosol)
   Genes: k141_40544_1358_1996

2. ATP:UDP phosphotransferase, EC 2.7.4.6
   ATP + UDP <=> ADP + UTP  (cytosol)
   Genes: k141_40544_1358_1996

3. ATP:GDP phosphotransferase, EC 2.7.4.6
   ATP + GDP <=> ADP + GTP  (cytosol)
   Genes: k141_40544_1358_1996

4. ATP:nucleoside-diphosphate phosphotransferase, EC 2.7.4.6
   ATP + NDP <=> ADP + NTP  (cytosol)
   Genes: k141_40544_1358_1996

5. ATP:CDP phosphotransferase, EC 2.7.4.6
   ATP + CDP <=> ADP + CTP  (cytosol)
   Genes: k141_40544_1358_1996

6. ATP:IDP phosphotransferase, EC 2.7.4.6
   ATP + IDP <=> ADP + ITP  (cytosol)
   Genes: k141_40544_1358_1996

7. ATP:dAMP phosphotransferase, EC 2.7.4.3
   H+ + ATP + dAMP <=> ADP + dADP  (cytosol)
   Genes: k141_40544_1358_1993

8. ATP:dADP phosphotransferase, EC 2.7.4.6
   ATP + dADP <=> ADP + dATP  (cytosol)
   Genes: k141_40544_1358_1996

9. ATP:(d)GMP phosphotransferase, EC 2.7.4.8
   H+ + ATP + dGMP <=> ADP + dGDP  (cytosol)
   Genes: k141_40913_1037_477

10. ATP:dGDP phosphotransferase, EC 2.7.4.6
   ATP + dGDP <=> ADP + dGTP  (cytosol)
   Genes: k141_40544_1358_1996

11. ATP:dTDP phosphotransferase, EC 2.7.4.6
   ATP + dTDP <=> ADP + TTP  (cytosol)
   Genes: k141_40544_1358_1996

12. ATP:dCDP phosphotransferase, EC 2.7.4.6
   ATP + dCDP <=> ADP + dCTP  (cytosol)
   Genes: k141_40544_1358_1996

13. ATP:dUDP phosphotransferase, EC 2.7.4.6
   ATP + dUDP <=> ADP + dUTP  (cytosol)
   Genes: k141_40544_1358_1996

14. ATP:dIDP phosphotransferase, EC 2.7.4.6
   ATP + dIDP <=> ADP + dITP  (cytosol)
   Genes: k141_40544_1358_1996

Subsystem: purine deoxyribonucleosides salvage